One subsystem of Unconfirmed_Organism:_Acetitomaculum_ruminis_DSM_5522_SEED_model (opencobra/COBRA.papers), a genome-scale metabolic model of Acetitomaculum ruminis DSM 5522: 6 reactions and 3 genes.
The model file names no subsystems; reactions are grouped by the subsystem or pathway that their identifiers have in BiGG, VMH, KEGG or MetaCyc, so a group may be only a fragment of its pathway.

reaction | equation | compartment | EC | gene rule | PMID
Undecaprenyl-diphosphate phosphohydrolase | Bactoprenyl diphosphate + H2O -> 2 H+ + Undecaprenylphosphate + Phosphate | cytosol_0 | 3.6.1.27 | unknown gene | -
UDPMurAcoyl L Ala D gamma Glu L Lys D Ala D Ala undecaprenyl phosphate phospho N acetylmuramoyl pentapeptide transferase | Undecaprenylphosphate + UDPMurAc(oyl-L-Ala-D-gamma-Glu-L-Lys-D-Ala-D-Ala) <-> UMP + MurAc(oyl-L-Ala-D-gamma-Glu-L-Lys-D-Ala-D-Ala)-diphospho- undecaprenol | cytosol_0 | 2.7.8.13 | BM153_RS02255 | -
UDP N acetylmuramoyl L alanyl gamma D glutamyl meso 2 6 diaminopimeloyl D alanyl D alanine undecaprenyl phosphate phospho N acetylmuramoyl pentapeptide transferase | Undecaprenylphosphate + UDP-N-acetylmuramoyl-L-alanyl-D-glutamyl-6-carboxy-L-lysyl-D-alanyl- D-alanine <-> UMP + Undecaprenyl-diphospho-N-acetylmuramoyl-L-alanyl-D-glutamyl-meso-2-6-diaminopimeloyl-D-alanyl-D-alanine | cytosol_0 | 2.7.8.13 | BM153_RS02255 | -
UDP N acetyl D glucosamine undecaprenyl diphospho N acetylmuramoyl L alanyl gamma D glutamyl meso 2 6 diaminopimeloyl D alanyl D alanine 4 beta N acetylglucosaminlytransferase | UDP-N-acetylglucosamine + Undecaprenyl-diphospho-N-acetylmuramoyl-L-alanyl-D-glutamyl-meso-2-6-diaminopimeloyl-D-alanyl-D-alanine <-> UDP + Undecaprenyl-diphospho-N-acetylmuramoyl--N-acetylglucosamine-L-ala-D-glu-meso-2-6-diaminopimeloyl-D-ala-D-ala | cytosol_0 | 2.4.1.227 | BM153_RS05340 | -
UDP N acetyl D glucosamine N acetyl alpha D muramyloyl L Ala gamma D Glu L Lys D Ala D Ala diphosphoundecaprenol 4 beta N acetylglucosaminlytransferase | UDP-N-acetylglucosamine + MurAc(oyl-L-Ala-D-gamma-Glu-L-Lys-D-Ala-D-Ala)-diphospho- undecaprenol <-> UDP + Undecaprenyl-diphospho-N-acetylmuramoyl-(N-acetylglucosamine)-L-alanyl-gamma-D-glutamyl-L-lysyl-D-alanyl-D-alanine | cytosol_0 | 2.4.1.227 | BM153_RS05340 | -
Undecaprenyl diphospho N acetylmuramoyl N acetylglucosamine L alanyl gamma D glutamyl L lysyl D alanyl D alanine ammonia ligase ADP forming | ATP + NH3 + Undecaprenyl-diphospho-N-acetylmuramoyl-(N-acetylglucosamine)-L-alanyl-gamma-D-glutamyl-L-lysyl-D-alanyl-D-alanine -> ADP + Phosphate + H+ + Undecaprenyl-diphospho-N-acetylmuramoyl-(N-acetylglucosamine)-L-alanyl-D-isoglutaminyl-L-lysyl-D-alanyl-D-alanine | cytosol_0 | 6.3.5.- | BM153_RS09220 | -

Subsystem: Peptidoglycan biosynthesis